A KEGG organism pathway
Organism: Lacticaseibacillus paracasei N1115 (Prokaryotes > Bacteria > Bacilli > Lacticaseibacillus)
Projected from a reference pathway through KEGG orthologs, so not all of it need apply to this organism.

Reactions
* Acetyl-CoA => Acetoacetyl-CoA. 2 Acetyl-CoA <=> CoA + Acetoacetyl-CoA (R00238, EC 2.3.1.9). Catalysed by acetyl-CoA C-acetyltransferase: AF91_04945.
* 2-Phosphoglycolate => Glycolate. 2-Phosphoglycolate + H2O <=> Glycolate + Orthophosphate (R01334, EC 3.1.3.18). Catalysed by phosphoglycolate phosphatase: AF91_10420.
* Glycolate + Oxygen <=> Glyoxylate + Hydrogen peroxide (R00475, EC 1.1.3.15). Catalysed by glycolate dehydrogenase FAD-linked subunit: AF91_11480.
* Glycine => L-Serine. 5,10-Methylenetetrahydrofolate + Glycine + H2O <=> Tetrahydrofolate + L-Serine (R00945, EC 2.1.2.1). Catalysed by glycine hydroxymethyltransferase: glyA (AF91_08095).
* Glycine => Ammonia. Glycine + Tetrahydrofolate + NAD+ <=> 5,10-Methylenetetrahydrofolate + Ammonia + CO2 + NADH + H+ (R01221, EC 1.4.1.27). Catalysed by dihydrolipoyl dehydrogenase: AF91_07320, AF91_06655.
* Oxalate => Oxalyl-CoA. ATP + Oxalate + CoA <=> AMP + Diphosphate + Oxalyl-CoA (R01558, EC 6.2.1.8). Catalysed by oxalate---CoA ligase: AF91_12130.
* Glycolaldehyde <=> Glycolate. Glycolaldehyde + NAD+ + H2O <=> Glycolate + NADH + H+ (R01333, EC 1.2.1.21). Catalysed by lactaldehyde dehydrogenase / glycolaldehyde dehydrogenase: AF91_12015.
* Glycolate => Glyoxylate. Glycolate + Acceptor <=> Glyoxylate + Reduced acceptor (R00476, EC 1.1.99.14). Catalysed by glycolate dehydrogenase FAD-linked subunit: AF91_11480.
* L-Glutamate => L-Glutamine. ATP + L-Glutamate + Ammonia <=> ADP + Orthophosphate + L-Glutamine (R00253, EC 6.3.1.2). Catalysed by glutamine synthetase: AF91_01450, AF91_05625.
* 4-Hydroxy-2-oxoglutarate <=> Pyruvate + Glyoxylate (R00470, EC 4.1.3.42). Catalysed by 2-dehydro-3-deoxyphosphogluconate aldolase / (4S)-4-hydroxy-2-oxoglutarate aldolase: AF91_13410, AF91_13230.

The pathway described above: Glyoxylate and dicarboxylate metabolism - Lacticaseibacillus paracasei N1115
KEGG pathway lpq00630
Class: Metabolism > Carbohydrate metabolism
